L-isoleucine biosynthesis V in an organism or community that the file does not name
Subsystem of MGYG000309618.gff (ParkinsonLab/ChickenGIT_modeling), a genome-scale metabolic model of an organism or community that the file does not name. It holds 3 reactions.

1. Acetate:CoA ligase (AMP-forming), EC 6.2.1.1
   ATP + CoA + Acetate → H+ + AMP + PPi + Acetyl-CoA  (cytosol)
   KEGG R00235; MetaNetX MNXR95413

2. ATP:acetate adenylyltransferase, EC 6.2.1.1
   ATP + Acetate → PPi + Acetyl adenylate  (cytosol)
   KEGG R00316; MetaNetX MNXR105307

3. acetyl adenylate:CoA acetyltransferase, EC 6.2.1.1
   CoA + Acetyl adenylate → H+ + AMP + Acetyl-CoA  (cytosol)
   KEGG R00236; MetaNetX MNXR105304